One subsystem of Lactobacillus curvatus strain RI-193 (Tjmoutinho/Lactobacillus), a genome-scale metabolic model of Latilactobacillus curvatus: 7 reactions and 7 genes.
The model file names no subsystems; reactions are grouped by the subsystem or pathway that their identifiers have in BiGG, VMH, KEGG or MetaCyc, so a group may be only a fragment of its pathway.

1. ATP:6-deoxy-L-galactose 1-phosphotransferase, EC 2.7.1.52
   ATP + L-Fucose <=> ADP + H+ + L-Fucose 1-phosphate  (cytosol)
   Genes: 28038__SBML_DOT#SBML_DOT__peg_._1622

2. ATP:D-fructose 1-phosphotransferase, EC 2.7.1.3
   ATP + D-Fructose <=> ADP + H+ + D-fructose-1-phosphate  (cytosol)
   Genes: 28038__SBML_DOT#SBML_DOT__peg_._716

3. ATP:D-fructose-1-phosphate 6-phosphotransferase, EC 2.7.1.56
   ATP + D-fructose-1-phosphate <=> ADP + H+ + D-fructose-1,6-bisphosphate  (cytosol)
   Genes: 28038__SBML_DOT#SBML_DOT__peg_._1622 or 28038__SBML_DOT#SBML_DOT__peg_._516

4. D-Fructose 1-phosphate D-glyceraldehyde-3-phosphate-lyase, EC 4.1.2.13
   D-fructose-1-phosphate <=> Glycerone-phosphate + D-Glyceraldehyde  (cytosol)
   Genes: 28038__SBML_DOT#SBML_DOT__peg_._1880

5. L-Rhamnulose-1-phosphate lactaldehyde-lyase, EC 4.1.2.19
   L-Rhamnulose 1-phosphate <=> Glycerone-phosphate + L-Lactaldehyde  (cytosol)
   Genes: 28038__SBML_DOT#SBML_DOT__peg_._207

6. ATP:D-glyceraldehyde 3-phosphotransferase, EC 2.7.1.28
   ATP + D-Glyceraldehyde <=> ADP + H+ + Glyceraldehyde3-phosphate  (cytosol)
   Genes: 28038__SBML_DOT#SBML_DOT__peg_._14

7. D-Mannose 6-phosphate 1,6-phosphomutase, EC 5.4.2.8
   D-mannose-6-phosphate <=> D-Mannose1-phosphate  (cytosol)
   Genes: 28038__SBML_DOT#SBML_DOT__peg_._1227

Genes: 28038__SBML_DOT#SBML_DOT__peg_._14, 28038__SBML_DOT#SBML_DOT__peg_._1622, 28038__SBML_DOT#SBML_DOT__peg_._516, 28038__SBML_DOT#SBML_DOT__peg_._716, 28038__SBML_DOT#SBML_DOT__peg_._1880, 28038__SBML_DOT#SBML_DOT__peg_._207, 28038__SBML_DOT#SBML_DOT__peg_._1227

Subsystem: Fructose and mannose metabolism